One subsystem of Generated by homology with MetaCyc database (JunGeng/Microbiota-D3), a genome-scale metabolic model of Streptococcus gallolyticus subsp. gallolyticus DSM 16831: 3 reactions and 3 genes.

reaction | equation | compartment | EC | gene rule | PMID
rhamnulokinase | ATP + CPD-16567 → ADP + H+ + L-rhamnulose 1-phosphate | system | 2.7.1.5 | WP_077497358.1 | -
rhamnulose-1-phosphate aldolase;L-rhamnulose 1-phosphate aldolase | L-rhamnulose 1-phosphate ⇌ glycerone phosphate + (S)-lactaldehyde | system | 4.1.2.19 | WP_077497354.1 | -
L-rhamnose isomerase | beta-L-rhamnopyranose ⇌ keto-L-rhamnulose | system | 5.3.1.14 | WP_077497356.1 | -

Genes: WP_077497354.1, WP_077497358.1, WP_077497356.1

Subsystem: L-rhamnose degradation I